De Novo Triacylglycerol Biosynthesis TG(22:0/18:0/13:0) (SMP0026596, PW027471)

Organism: Homo sapiens
Category: Metabolic

Reactions and transport
1. NADH + Dihydroxyacetone phosphate + Hydrogen Ion => NAD + Glycerol 3-phosphate; catalyst: Glycerol-3-phosphate dehydrogenase [NAD(+)], cytoplasmic (GPD1)
2. Docosanoyl-CoA + Glycerol 3-phosphate => Coenzyme A + LPA(22:0/0:0); catalyst: Glycerol-3-phosphate acyltransferase 1, mitochondrial (GPAM)
3. Stearoyl-CoA + LPA(22:0/0:0) => Coenzyme A + PA(22:0/18:0); catalyst: 1-acyl-sn-glycerol-3-phosphate acyltransferase alpha (AGPAT1)
4. Water + PA(22:0/18:0) => DG(22:0/18:0/0:0) + Phosphate; catalyst: Phosphatidate phosphatase LPIN1 (LPIN1)
5. Tridecanoyl-CoA + DG(22:0/18:0/0:0) => Coenzyme A + TG(22:0/18:0/13:0); catalyst: Diacylglycerol O-acyltransferase 1 (DGAT1)

Linked pathways
Glycolysis via Dihydroxyacetone phosphate

Proteins
Glycerol-3-phosphate acyltransferase 1, mitochondrial (GPAM, Q9HCL2); Glycerol-3-phosphate dehydrogenase [NAD(+)], cytoplasmic (GPD1, P21695); 1-acyl-sn-glycerol-3-phosphate acyltransferase alpha (AGPAT1, Q99943); Diacylglycerol O-acyltransferase 1 (DGAT1, O75907); Phosphatidate phosphatase LPIN1 (LPIN1, Q14693)

Metabolites
Coenzyme A; DG(22:0/18:0/0:0); Dihydroxyacetone phosphate; Docosanoyl-CoA; Glycerol 3-phosphate; Hydrogen Ion; LPA(22:0/0:0); NAD; NADH; PA(22:0/18:0); Phosphate; Stearoyl-CoA; TG(22:0/18:0/13:0); Tridecanoyl-CoA; Water

Summary
A triglyceride (TG, triacylglycerol, TAG, or triacylglyceride) is an ester derived from glycerol and three fatty acids. Triglycerides are the main constituents of body fat in humans and other animals, as well as vegetable fat. They are also present in the blood to enable the bidirectional transference of adipose fat and blood glucose from the liver, and are a major component of human skin oils. (Wikipedia) De novo biosynthesis of triglycerides is also known as the phosphatidic acid pathway, and it is mainly associated with the liver and adipose tissue. All membrane-localized enzymes are coloured dark green in the image. First, dihydroxyacetone phosphate (or glycerone phosphate) from glycolysis is used by the cytosolic enzyme glycerol-3-phosphate dehydrogenase [NAD(+)] to synthesize sn-glycerol 3-phosphate. Second, the mitochondrial outer membrane enzyme glycerol-3-phosphate acyltransferase esterifies an acyl-group to the sn-1 position of sn-glycerol 3-phosphate to form 1-acyl-sn-glycerol 3-phosphate (lysophosphatidic acid or LPA). The next three steps are localized to the endoplasmic reticulum membrane. The enzyme 1-acyl-sn-glycerol-3-phosphate acyltransferase converts LPA into phosphatidic acid (1,2-diacyl-sn-glycerol 3-phosphate) by esterifying an acyl-group to the sn-2 position of the glycerol backbone. Next, magnesium-dependent phosphatidate phosphatase catalyzes the conversion of phosphatidic acid into diacylglycerol. Last, the enzyme diacylglycerol O-acyltransferase synthesizes triacylglycerol from diacylglycerol and a fatty acyl-CoA.

References
PMID 18238778, PMID 21873652, PMID 16214399, PMID 8944226, PMID 24549054, PMID 7772607, PMID 14702039, PMID 17974005